iNcer (maureencarey/paradigm): genome-scale metabolic model of an organism or community that the file does not name
File final_NceranaePA08_1199.xml in the GitHub repository maureencarey/paradigm.

The model has 796 reactions, 802 metabolites and 73 genes. Metabolites by compartment: cytoplasm 653, extracellular 149.
The model file names no subsystems; reactions are grouped by the subsystem or pathway that their identifiers have in BiGG, VMH, KEGG or MetaCyc, so a group may be only a fragment of its pathway.

Subsystems (reactions, genes):
- Exchange and demand reactions: 149, 0
- Transport, extracellular: 58, 0
- Nucleotide Salvage Pathway: 48, 4
- Transport, Inner Membrane: 40, 0
- Transport: 33, 0
- Cofactor and Prosthetic Group Biosynthesis: 30, 10
- Glycerophospholipid metabolism: 29, 7
- Glycolysis / Gluconeogenesis: 22, 8
- tRNA charging: 21, 1
- Lipopolysaccharide Biosynthesis / Recycling: 19, 0
- Membrane Lipid Metabolism: 17, 0
- Cell Envelope Biosynthesis: 16, 0
- Alternate Carbon Metabolism: 13, 4
- Reactions with no subsystem: 13, 0
- Fatty acid biosynthesis: 13, 0
- Valine, leucine and isoleucine degradation: 12, 0
- Fatty Acid Degradation: 12, 0
- Peptide metabolism: 12, 0
- Fatty Acid Metabolism: 11, 0
- Pentose phosphate pathway: 10, 1
- Glycerolipid metabolism: 10, 0
- Phospholipid Biosynthesis: 10, 0
- Inorganic Ion Transport and Metabolism: 9, 0
- Oxidative Phosphorylation: 8, 0
- Fatty acid activation: 8, 0
- Sterol Biosynthesis: 7, 1
- Nucleotide Metabolism: 7, 0
- Glutamate metabolism: 6, 0
- Nucleotides: 6, 3
- Purine metabolism: 6, 4
- Cysteine Metabolism: 5, 0
- Purine and Pyrimidine Biosynthesis: 5, 0
- Sterol Metabolism: 5, 0
- Fatty acid synthesis: 5, 0
- Glutathione metabolism: 4, 0
- Inositol phosphate metabolism: 4, 7
- Glycine, serine and threonine metabolism: 4, 1
- Methylglyoxal Metabolism: 3, 0
- Methionine Metabolism: 3, 0
- Aromatic Compound degradation: 3, 0
- Lipids: 3, 0
- Alanine and Aspartate Metabolism: 3, 0
- Fructose and mannose metabolism: 3, 1
- Arginine and proline metabolism: 3, 0
- Selenoamino acid metabolism: 3, 1
- Glycoprotein Metabolism: 3, 0
- Glycolysis / Gluconeogenesis;Carbon fixation: 3, 1
- Biomass and maintenance functions: 2, 4
- Aminosugars metabolism: 2, 0
- Arabinose Metabolism: 2, 0
- Lipid & Cell Wall Metabolism: 2, 0
- Pyruvate metabolism: 2, 0
- Glycine and Serine Metabolism: 2, 0
- Pentose and glucuronate interconversions: 2, 1
- Cholesterol metabolism: 2, 0
- Starch and sucrose metabolism: 2, 1
- Sphingolipid metabolism: 2, 1
- Quinone Biosynthesis: 2, 0
- Anaplerotic Reactions: 2, 0
- Central Metabolism: 2, 0
- Folate Metabolism: 2, 0
- Biosynthesis of steroids: 2, 2
- Glucan Metabolism: 2, 0
- Teichoic acid biosynthesis: 1, 0
- Gluconeogenesis: 1, 0
- ATP-driven transport: 1, 0
- Drug metabolism - other enzymes: 1, 0
- Nitrogen metabolism: 1, 0
- Benzoate degradation: 1, 0
- ROS Detoxification: 1, 0
- Cofactor and Prosthetic Group Metabolism: 1, 0
- Riboflavin metabolism: 1, 0
- Xylose Metabolism: 1, 0
- Pyrimidine metabolism: 1, 0
- Amino sugar and nucleotide sugar metabolism: 1, 0
- Carbohydrates and related molecules: 1, 0
- Phosphate and sulfur: 1, 0
- Complex Alcohol Metabolism: 1, 0
- Other Amino Acid Metabolism: 1, 0
- Phospholipid Metabolism: 1, 0
- Nitrite metabolism: 1, 0
- Cell wall: 1, 0
- Translation: 1, 0
- N-Glycan biosynthesis: 1, 0
- Alternate Carbon, Butanediol Metabolism: 1, 0
- Vitamins and Cofactor Biosynthesis: 1, 6
- Citrate cycle (TCA cycle): 1, 4
- TETRAHYDROBIOPTERIN METABOLISM: 1, 1
- Tyrosine, Tryptophan, and Phenylalanine Metabolism: 1, 1
- NAD Metabolism: 1, 1
- Threonine and Lysine Metabolism: 1, 1
- Aromatic Acid Breakdown: 1, 1
- Energy Metabolism: 1, 0
- Pyruvate metabolism;Glyoxylate metabolism: 1, 0
- Glycolysis/Gluconeogensis/Butanoate metabolism: 1, 0
- Phosphoglycerolipid metabolism: 1, 0
- Amino acids and related molecules: 1, 0
- Phenylalanine, tyrosine and tryptophan biosynthesis: 1, 1
- Starch metabolism: 1, 2
- Porphyrin and chlorophyll metabolism: 1, 0
- Lysine metabolism: 1, 1
- Carbon fixation: 1, 0
- Glycolysis / Gluconeogenesis;Alanine and aspartate metabolism: 1, 0
- Intracellular demand: 1, 0
- Citric Acid Cycle: 1, 0
- Vitamin B6 metabolism: 1, 0
- Urea cycle/amino group metabolism: 1, 0
- Vitamins & Cofactor Biosynthesis: 1, 0
- Pyridoxine Metabolism: 1, 0
- UREA CYCLE: 1, 0

Biomass reaction generic_biomass: 0.1364 L-Alanine + 0.1349 L-Arginine + 0.6245 L-Asparagine + 0.2994 L-Aspartate + 60.01 ATP + 0.0674 L-Cysteine + 0.1353 L-Glutamine + 0.3505 L-Glutamate + 0.1827 Glycine + 0.1063 L-Histidine + 0.3566 L-Isoleucine + 0.3405 L-Leucine + 0.5124 L-Lysine + 0.1019 L-Methionine + 0.1823 L-Phenylalanine + 0.1085 L-Proline + 0.3055 L-Serine + 0.2045 L-Threonine + 0.02095 L-Tryptophan + 0.1379 L-Tyrosine + 0.203 L-Valine => 59.81 ADP + biomass + 59.81 H+ + 59.806 Phosphate

Biomass reaction protein aggregate reaction for biomass: 0.1364 L-Alanyl-tRNA(Ala) + 0.1349 L-Arginyl-tRNA(Arg) + 0.6245 L-Asparaginyl-tRNA(Asn) + 0.2994 L-Aspartyl-tRNA(Asp) + 0.0674 L-Cysteinyl-tRNA(Cys) + 0.1 N Formylmethionyl tRNA + 0.1353 L-Glutaminyl-tRNA(Gln) + 0.3505 L-Glutamyl-tRNA(Glu) + 0.1827 Glycyl-tRNA(Gly) + 0.1063 L-Histidyl-tRNA(His) + 0.3566 L-Isoleucyl-tRNA(Ile) + 0.3405 L-Leucyl-tRNA(Leu) + 0.5124 L-Lysine-tRNA (Lys) + 0.1019 L-Methionyl-tRNA (Met) + 0.1823 L-Phenylalanyl-tRNA(Phe) + 0.1085 L-Prolyl-tRNA(Pro) + 0.3055 L-Seryl-tRNA(Ser) + 0.2045 L-Threonyl-tRNA(Thr) + 0.02095 L-Tryptophanyl-tRNA(Trp) + 0.1379 L-Tyrosyl-tRNA(Tyr) + 0.203 L-Valyl-tRNA(Val) => protein